Cardiolipin Biosynthesis CL(18:3(9Z,12Z,15Z)/20:3(5Z,8Z,11Z)/20:3(5Z,8Z,11Z)/20:3(8Z,11Z,14Z)) (SMP0086562, PW087581)

Organism: Caenorhabditis elegans
Category: Metabolic

Description:
Cardiolipin (CL) is an important component of the inner mitochondrial membrane where it constitutes about 20% of the total lipid composition. It is essential for the optimal function of numerous enzymes that are involved in mitochondrial energy metabolism (Wikipedia). Cardiolipin biosynthesis occurs mainly in the mitochondria, but there also exists an alternative synthesis route for CDP-diacylglycerol that takes place in the endoplasmic reticulum. This second route may supplement this pathway. All membrane-localized enzymes are coloured dark green in the image. First, dihydroxyacetone phosphate (or glycerone phosphate) from glycolysis is used by the cytosolic enzyme glycerol-3-phosphate dehydrogenase [NAD(+)] to synthesize sn-glycerol 3-phosphate. Second, the mitochondrial outer membrane enzyme glycerol-3-phosphate acyltransferase esterifies an acyl-group to the sn-1 position of sn-glycerol 3-phosphate to form 1-acyl-sn-glycerol 3-phosphate (lysophosphatidic acid or LPA). Third, the enzyme 1-acyl-sn-glycerol-3-phosphate acyltransferase converts LPA into phosphatidic acid (PA or 1,2-diacyl-sn-glycerol 3-phosphate) by esterifying an acyl-group to the sn-2 position of the glycerol backbone. PA is then transferred to the inner mitochondrial membrane to continue cardiolipin synthesis. Fourth, magnesium-dependent phosphatidate cytidylyltransferase catalyzes the conversion of PA into CDP-diacylglycerol. Fifth, CDP-diacylglycerol--glycerol-3-phosphate 3-phosphatidyltransferase synthesizes phosphatidylglycerophosphate (PGP). Sixth, phosphatidylglycerophosphatase and protein-tyrosine phosphatase dephosphorylates PGP to form phosphatidylglycerol (PG). Last, cardiolipin synthase catalyzes the synthesis of cardiolipin by transferring a phosphatidyl group from a second CDP-diacylglycerol to PG.

Reactions:
1. NADH + Dihydroxyacetone phosphate + Hydrogen Ion => NAD + Glycerol 3-phosphate; catalyst: Glycerol-3-phosphate dehydrogenase [NAD(+)], cytoplasmic (gpdh-2)
2. alpha-Linolenoyl-CoA + Glycerol 3-phosphate => Coenzyme A + LPA(18:3(9Z,12Z,15Z)/0:0); catalyst: Probable glycerol-3-phosphate acyltransferase, mitochondrial (acl-6)
3. Meadoyl-CoA + LPA(18:3(9Z,12Z,15Z)/0:0) => Coenzyme A + PA(18:3(9Z,12Z,15Z)/20:3(5Z,8Z,11Z)); catalyst: Putative 1-acyl-sn-glycerol-3-phosphate acyltransferase acl-1 (acl-1)
4. Transport: PA(18:3(9Z,12Z,15Z)/20:3(5Z,8Z,11Z)) [Mitochondrial Outer Membrane] => PA(18:3(9Z,12Z,15Z)/20:3(5Z,8Z,11Z)) [Mitochondrial Inner Membrane]
5. Cytidine triphosphate + PA(18:3(9Z,12Z,15Z)/20:3(5Z,8Z,11Z)) => CDP-DG(18:3(9Z,12Z,15Z)/20:3(5Z,8Z,11Z)) + Pyrophosphate; catalyst: Phosphatidate cytidylyltransferase (cdgs-1); EC 2.7.7.41
6. CDP-DG(18:3(9Z,12Z,15Z)/20:3(5Z,8Z,11Z)) + Glycerol 3-phosphate => Cytidine monophosphate + PGP(18:3(9Z,12Z,15Z)/20:3(5Z,8Z,11Z)); catalyst: CDP-diacylglycerol--glycerol-3-phosphate 3-phosphatidyltransferase (pgs-1); EC 2.7.8.5
7. Water + PGP(18:3(9Z,12Z,15Z)/20:3(5Z,8Z,11Z)) => PG(18:3(9Z,12Z,15Z)/20:3(5Z,8Z,11Z)) + Phosphate; catalyst: Uncharacterized protein (F13D11.3)
8. CDP-DG(20:3(5Z,8Z,11Z)/20:3(8Z,11Z,14Z)) + PG(18:3(9Z,12Z,15Z)/20:3(5Z,8Z,11Z)) => Cytidine monophosphate + CL(18:3(9Z,12Z,15Z)/20:3(5Z,8Z,11Z)/20:3(5Z,8Z,11Z)/20:3(8Z,11Z,14Z)); catalyst: Probable cardiolipin synthase (CMP-forming) (crls-1)

Linked pathways:
Glycolysis via Dihydroxyacetone phosphate

Proteins:
Probable glycerol-3-phosphate dehydrogenase 2 (gpdh-2, P34517); Probable cardiolipin synthase (CMP-forming) (crls-1, O01916); Uncharacterized protein (F13D11.3, Q19388); CDP-diacylglycerol--glycerol-3-phosphate 3-phosphatidyltransferase (pgs-1, Q9BL79); Phosphatidate cytidylyltransferase (cdgs-1, P53439); Putative 1-acyl-sn-glycerol-3-phosphate acyltransferase acl-1 (acl-1, Q93841); Probable glycerol-3-phosphate acyltransferase, mitochondrial (acl-6, Q22949)

Metabolites:
CDP-DG(18:3(9Z,12Z,15Z)/20:3(5Z,8Z,11Z)); CDP-DG(20:3(5Z,8Z,11Z)/20:3(8Z,11Z,14Z)); CL(18:3(9Z,12Z,15Z)/20:3(5Z,8Z,11Z)/20:3(5Z,8Z,11Z)/20:3(8Z,11Z,14Z)); Coenzyme A; Cytidine monophosphate; Cytidine triphosphate; Dihydroxyacetone phosphate; Glycerol 3-phosphate; Hydrogen Ion; LPA(18:3(9Z,12Z,15Z)/0:0); Meadoyl-CoA; NAD; NADH; PA(18:3(9Z,12Z,15Z)/20:3(5Z,8Z,11Z)); PG(18:3(9Z,12Z,15Z)/20:3(5Z,8Z,11Z)); PGP(18:3(9Z,12Z,15Z)/20:3(5Z,8Z,11Z)); Phosphate; Pyrophosphate; Water; alpha-Linolenoyl-CoA